Cardiolipin Biosynthesis CL(i-13:0/a-21:0/i-18:0/18:2(9Z,11Z)) (SMP0056450, PW057368)

Organism: Homo sapiens
Category: Disease

Summary
Cardiolipin (CL) is an important component of the inner mitochondrial membrane where it constitutes about 20% of the total lipid composition. It is essential for the optimal function of numerous enzymes that are involved in mitochondrial energy metabolism. (Wikipedia) Cardiolipin biosynthesis occurs mainly in the mitochondria, but there also exists an alternative synthesis route for CDP-diacylglycerol that takes place in the endoplasmic reticulum. This second route may supplement this pathway. All membrane-localized enzymes are coloured dark green in the image. First, dihydroxyacetone phosphate (or glycerone phosphate) from glycolysis is used by the cytosolic enzyme glycerol-3-phosphate dehydrogenase [NAD(+)] to synthesize sn-glycerol 3-phosphate. Second, the mitochondrial outer membrane enzyme glycerol-3-phosphate acyltransferase esterifies an acyl-group to the sn-1 position of sn-glycerol 3-phosphate to form 1-acyl-sn-glycerol 3-phosphate (lysophosphatidic acid or LPA). Third, the enzyme 1-acyl-sn-glycerol-3-phosphate acyltransferase converts LPA into phosphatidic acid (PA or 1,2-diacyl-sn-glycerol 3-phosphate) by esterifying an acyl-group to the sn-2 position of the glycerol backbone. PA is then transferred to the inner mitochondrial membrane to continue cardiolipin synthesis. Fourth, magnesium-dependent phosphatidate cytidylyltransferase catalyzes the conversion of PA into CDP-diacylglycerol. Fifth, CDP-diacylglycerol--glycerol-3-phosphate 3-phosphatidyltransferase synthesizes phosphatidylglycerophosphate (PGP). Sixth, phosphatidylglycerophosphatase and protein-tyrosine phosphatase dephosphorylates PGP to form phosphatidylglycerol (PG). Last, cardiolipin synthase catalyzes the synthesis of cardiolipin by transferring a phosphatidyl group from a second CDP-diacylglycerol to PG. It requires a divalent metal cation cofactor. Newly synthesized cardiolipins undergo remodeling, a process carried out by the enzyme tafazzin. A mutated tafazzin gene disrupts this post-synthetic remodeling and causes Barth syndrome (BTHS), an X-linked human disease (PMID: 16973164). BTHS patients seem to lack acyl specificity and consequently, many potential cardiolipin species can exist (PMID: 16226238).

Reactions and transport
1. NADH + Dihydroxyacetone phosphate + Hydrogen Ion => NAD + Glycerol 3-phosphate; enzyme: Glycerol-3-phosphate dehydrogenase [NAD(+)], cytoplasmic (GPD1)
2. Isotridecanoyl-CoA + Glycerol 3-phosphate => Coenzyme A + LPA(i-13:0/0:0); enzyme: Glycerol-3-phosphate acyltransferase 1, mitochondrial (GPAM)
3. LPA(i-13:0/0:0) + Anteisoheneicosanoyl-CoA => Coenzyme A + PA(i-13:0/a-21:0); enzyme: 1-acyl-sn-glycerol-3-phosphate acyltransferase epsilon (AGPAT5)
4. Cytidine triphosphate + PA(i-13:0/a-21:0) => Pyrophosphate + CDP-DG(i-13:0/a-21:0); enzyme: Phosphatidate cytidylyltransferase 2 (CDS2); EC 2.7.7.41
5. CDP-DG(i-13:0/a-21:0) + Glycerol 3-phosphate => Cytidine monophosphate + PGP(i-13:0/a-21:0); enzyme: CDP-diacylglycerol--glycerol-3-phosphate 3-phosphatidyltransferase, mitochondrial (PGS1); EC 2.7.8.5
6. PGP(i-13:0/a-21:0) + Water => PG(i-13:0/a-21:0) + Phosphate; enzyme: Phosphatidylglycerophosphatase and protein-tyrosine phosphatase 1 (PTPMT1)
7. PG(i-13:0/a-21:0) + CDP-DG(i-18:0/18:2(9Z,11Z)) => Cytidine monophosphate + CL(i-13:0/a-21:0/i-18:0/18:2(9Z,11Z)); enzyme: Cardiolipin synthase (CRLS1)

Linked pathways
Glycolysis via Dihydroxyacetone phosphate

Proteins
Phosphatidate cytidylyltransferase 2 (CDS2, O95674); Cardiolipin synthase (CRLS1, Q9UJA2); CDP-diacylglycerol--glycerol-3-phosphate 3-phosphatidyltransferase, mitochondrial (PGS1, Q32NB8); Glycerol-3-phosphate acyltransferase 1, mitochondrial (GPAM, Q9HCL2); Glycerol-3-phosphate dehydrogenase [NAD(+)], cytoplasmic (GPD1, P21695); Phosphatidylglycerophosphatase and protein-tyrosine phosphatase 1 (PTPMT1, Q8WUK0); 1-acyl-sn-glycerol-3-phosphate acyltransferase epsilon (AGPAT5, Q9NUQ2)

Metabolites
Anteisoheneicosanoyl-CoA; CDP-DG(i-13:0/a-21:0); CDP-DG(i-18:0/18:2(9Z,11Z)); CL(i-13:0/a-21:0/i-18:0/18:2(9Z,11Z)); Coenzyme A; Cytidine monophosphate; Cytidine triphosphate; Dihydroxyacetone phosphate; Glycerol 3-phosphate; Hydrogen Ion; Isotridecanoyl-CoA; LPA(i-13:0/0:0); NAD; NADH; PA(i-13:0/a-21:0); PG(i-13:0/a-21:0); PGP(i-13:0/a-21:0); Phosphate; Pyrophosphate; Water

References
PMID 16678169, PMID 21173190, PMID 22409430, PMID 18238778, PMID 16460752, PMID 24549054, PMID 7772607, PMID 14702039, PMID 17974005